Path2Models BMID000000142538: Porphyrin and chlorophyll metabolism
Organism: Oligotropha carboxidovorans (strain OM4)
16 reactions and 15 genes.
The model assigns no subsystems; reactions are grouped by the KEGG pathway of their KEGG reaction, so a group may be only a fragment of its pathway. Arrows are two-way because the pipeline did not curate directions.

1. succinyl-CoA:glycine C-succinyltransferase (decarboxylating), EC 2.3.1.37
   H(+) + glycine + succinyl-CoA(5-) <-> CoA + CO(2) + 5-aminolevulinate  (intracellular)
   Genes: OCA4_c31920
   KEGG R00830

2. 5-aminolevulinate hydro-lyase (adding 5-aminolevulinate and cyclizing; porphobilinogen-forming), EC 4.2.1.24
   H(+) + 2 H2O + porphobilinogen(1-) <-> 2 5-aminolevulinate  (intracellular)
   Genes: OCA4_c21620
   KEGG R00036

3. coproporphyrinogen-III:S-adenosyl-L-methionine oxidoreductase(decarboxylating), EC 1.3.99.22
   2 CO(2) + 2 5'-deoxyadenosine + protoporphyrinogen(2-) + 2 L-methionine zwitterion <-> 2 S-adenosyl-L-methionine + coproporphyrinogen III(4-)  (intracellular)
   Genes: OCA4_c01200 or OCA4_c10900
   KEGG R06895

4. S-adenosyl-L-methionine:uroporphyrin-III C-methyltransferase, EC 2.1.1.107
   H(+) + 2 S-adenosyl-L-homocysteine + dihydrosirohydrochlorin <-> 2 S-adenosyl-L-methionine + uroporphyrinogen III(8-)  (intracellular)
   Genes: OCA4_c07320 or OCA4_c12430
   KEGG R03194

5. Uroporphyrinogen-III carboxy-lyase, EC 4.1.1.37
   4 H(+) + uroporphyrinogen III(8-) <-> 4 CO(2) + coproporphyrinogen III(4-)  (intracellular)
   Genes: OCA4_c09740
   KEGG R03197

6. Coproporphyrinogen:oxygen oxidoreductase(decarboxylating), EC 1.3.3.3
   2 H(+) + dioxygen + coproporphyrinogen III(4-) <-> 2 CO(2) + 2 H2O + protoporphyrinogen(2-)  (intracellular)
   Genes: OCA4_c10900 or OCA4_c01200
   KEGG R03220

7. Uroporphyrinogen I carboxy-lyase, EC 4.1.1.37
   4 H(+) + uroporphyrinogen I <-> 4 CO(2) + coproporphyrinogen I  (intracellular)
   Genes: OCA4_c09740
   KEGG R04972

8. Hydroxymethylbilane hydro-lyase(cyclizing), EC 4.2.1.75
   H2O + uroporphyrinogen III(8-) <-> preuroporphyrinogen(8-)  (intracellular)
   Genes: OCA4_c01990
   KEGG R03165

9. porphobilinogen:(4-[2-carboxyethyl]-3-[carboxymethyl]pyrrol-2-yl)methyltransferase (hydrolysing), EC 2.5.1.61, 4.2.1.24, 4.3.1.8
   H2O + 4 porphobilinogen(1-) <-> 4 NH4(+) + preuroporphyrinogen(8-)  (intracellular)
   Genes: OCA4_c09730
   KEGG R00084

10. protoheme IX farnesyltransferase, EC 2.5.1.-
   H2O + heme b + Farnesyl diphosphate <-> diphosphate(3-) + ferroheme o  (intracellular)
   Genes: OCA4_c32100
   KEGG R07411

11. R07412
   ferroheme o <-> heme a  (intracellular)
   Genes: OCA4_c21270
   KEGG R07412

12. L-glutamate:tRNA(Glu) ligase (AMP-forming), EC 6.1.1.17, 6.1.1.24
   ATP + L-glutamate + tRNA(Glu) <-> diphosphate(3-) + AMP + L-glutamyl-tRNA(Glu)  (intracellular)
   Genes: OCA4_c20510
   KEGG R05578

13. protoheme ferro-lyase (protoporphyrin-forming), EC 4.99.1.1
   2 H(+) + heme b <-> Fe(2+) + Protoporphyrin  (intracellular)
   Genes: OCA4_c29810
   KEGG R00310

14. S-Adenosyl-L-methionine:uroporphyrin-III C-methyltransferase, EC 4.99.1.4
   H(+) + 2 H(+) + siroheme <-> Fe(2+) + sirohydrochlorin  (intracellular)
   Genes: OCA4_c07320 or OCA4_c12430
   KEGG R02864

15. S-Adenosyl-L-methionine:uroporphyrin-III C-methyltransferase, EC 1.3.1.76, 2.1.1.107
   H(+) + NADH(2-) + sirohydrochlorin <-> NAD(+) + dihydrosirohydrochlorin  (intracellular)
   Genes: OCA4_c07320 or OCA4_c12430
   KEGG R03947

16. hydrogenobyrinic-acid-a,c-diamide:cobalt cobalt-ligase (ADP-forming), EC 6.6.1.2
   H2O + ATP + Co(2+) + hydrogenobyrinate a,c-diamide <-> 3 H(+) + ADP + phosphate + cob(II)yrinic acid a,c diamide(4-)  (intracellular)
   Genes: OCA4_c04360 or OCA4_c04370
   KEGG R05227

Genes: OCA4_c31920, OCA4_c01200, OCA4_c10900, OCA4_c32100, OCA4_c29810, OCA4_c09740, OCA4_c01990, OCA4_c07320, OCA4_c12430, OCA4_c09730, OCA4_c21620, OCA4_c20510, OCA4_c04360, OCA4_c04370, OCA4_c21270